flavin biosynthesis I (bacteria and plants) in Lactiplantibacillus plantarum WCFS1
Subsystem of LPL_RA7 (Devlin-Moyer/macaw), a genome-scale metabolic model of Lactiplantibacillus plantarum WCFS1. It holds 6 reactions and 8 genes.

reaction | equation | compartment | EC | gene rule | PMID
RIBOPHOSPHAT-RXN: 5-amino-6-(5-phospho-D-ribitylamino)uracil phosphatase | 5-amino-6-(5-phospho-D-ribitylamino)uracil + H2O => 5-amino-6-(D-ribitylamino)uracil + phosphate | system | 3.1.3.104 | lp_0395 or lp_0805 or lp_1876 | -
LUMAZINESYN-RXN: 6,7-dimethyl-8-ribityllumazine synthase | 5-amino-6-(D-ribitylamino)uracil + 1-deoxy-L-glycero-tetrulose 4-phosphate => 6,7-dimethyl-8-(1-D-ribityl)lumazine + H+ + phosphate + 2 H2O | system | 2.5.1.78 | lp_1438 | -
RIBOFLAVIN-SYN-RXN: riboflavine synthetase;riboflavin synthase;riboflaving synthase | 2 6,7-dimethyl-8-(1-D-ribityl)lumazine + H+ => 5-amino-6-(D-ribitylamino)uracil + riboflavin | system | 2.5.1.9 | lp_1436 | -
RIBOFLAVINKIN-RXN: riboflavin kinase | ATP + riboflavin => ADP + FMN + H+ | system | 2.7.1.26 | lp_0850 or lp_2031 | -
FADSYN-RXN: FAD synthetase;FMN adenylyltransferase | ATP + FMN + H+ => FAD + diphosphate | system | 2.7.7.2 | lp_0850 or lp_2031 | -
GTP-CYCLOHYDRO-II-RXN: GTP cyclohydrolase II | GTP + 3 H2O => 2,5-diamino-6-(5-phospho-D-ribosylamino)pyrimidin-4(3H)-one + formate + diphosphate + 2 H+ | system | 3.5.4.25 | lp_1437 | -